Starch and sucrose metabolism in an organism or community that the file does not name
Subsystem of bin22.mdl (vicru93/Community-scale-metabolic-modelling-in-AD), a genome-scale metabolic model of an organism or community that the file does not name. It holds 6 reactions and 8 genes.
The model file names no subsystems; reactions are grouped by the subsystem or pathway that their identifiers have in BiGG, VMH, KEGG or MetaCyc, so a group may be only a fragment of its pathway.

reaction | equation | compartment | EC | gene rule | PMID
Trehalose-6-phosphate phosphohydrolase | H2O + Trehalose 6-phosphate -> Phosphate + TRHL | cytosol | 3.1.3.12 | bin22.fa_assembly.RAST.CDS.165 and bin22.fa_assembly.RAST.CDS.165_mRNA | -
Amylomaltase (maltotriose) | Maltose + Amylotriose <-> D-Glucose + Maltotetraose | cytosol | 4.2.1.131, 2.4.1.25, 2.4.1.8, 3.2.1.20 | bin22.fa_assembly.RAST.CDS.1247 and bin22.fa_assembly.RAST.CDS.1247_mRNA | -
Amylomaltase (maltotetraose) | Maltose + Maltotetraose <-> D-Glucose + Maltopentaose | cytosol | 4.2.1.131, 2.4.1.25, 2.4.1.8, 3.2.1.20 | bin22.fa_assembly.RAST.CDS.1247 and bin22.fa_assembly.RAST.CDS.1247_mRNA | -
Amylomaltase (maltopentaose) | Maltose + Maltopentaose <-> D-Glucose + Maltohexaose | cytosol | 4.2.1.131, 2.4.1.25, 2.4.1.8, 3.2.1.20 | bin22.fa_assembly.RAST.CDS.1247 and bin22.fa_assembly.RAST.CDS.1247_mRNA | -
cellobiose:phosphate alpha-D-glucosyltransferase | Phosphate + CELB <-> D-Glucose + Glucose-1-phosphate | cytosol | 2.4.1.20 | bin22.fa_assembly.RAST.CDS.2078_mRNA and bin22.fa_assembly.RAST.CDS.2078 | -
ATP:alpha-D-glucose-1-phosphate adenylyltransferase | ATP + Glucose-1-phosphate -> PPi + ADPglucose | cytosol | 2.7.7.27 | bin22.fa_assembly.RAST.CDS.1053 and bin22.fa_assembly.RAST.CDS.1053_mRNA | -